One subsystem of AGORA2 Enterococcus faecium TX0133A, a genome-scale metabolic model of Enterococcus faecium TX0133A, version 2.01: 5 reactions and 5 genes.

- Dimethylallyl diphosphate + Isopentenyl diphosphate -> Geranyl diphosphate + Diphosphate in the cytosol. Dimethylallyltranstransferase (EC 2.5.1.1), encoded by unknown genes and HMPREF9523_RS03335.
- Geranyl diphosphate + Isopentenyl diphosphate -> Farnesyl diphosphate + Diphosphate in the cytosol. Geranyltranstransferase (EC 2.5.1.10), encoded by (HMPREF9523_RS03335 and unknown genes or HMPREF9523_RS03335.
- Farnesyl diphosphate + Isopentenyl diphosphate -> 2-trans,6-trans,10-trans-geranylgeranyl diphosphate(3-) + Diphosphate in the cytosol. Farnesyltranstransferase (EC 2.5.1.29), encoded by HMPREF9523_RS11835 or HMPREF9523_RS11830.
- Farnesyl diphosphate + Isopentenyl diphosphate -> Diphosphate + trans,trans,cis-Geranylgeranyl diphosphate in the cytosol. Farnesyltranstransferase (Trans, Trans, Cis-Geranylgeranyl Diphosphate-Generating) (EC 2.5.1.-), encoded by HMPREF9523_RS04085.
- H+ + NADH + O2 + squalene -> (S)-2,3-epoxysqualene + H2O + NAD+ in the cytosol. Squalene epoxidase (nad[c]), encoded by WP_002295401.1.

Subsystem: Cholesterol metabolism